Glycolysis/gluconeogenesis in Variovorax paradoxus B4
Subsystem of AGORA2 Variovorax paradoxus B4, a genome-scale metabolic model of Variovorax paradoxus B4, version 2.01. It holds 28 reactions and 52 genes.

- Ethanol + Nicotinamide adenine dinucleotide ⇌ Acetaldehyde + proton + Nicotinamide adenine dinucleotide - reduced in the cytosol. alcohol dehydrogenase (ethanol) (EC 1.1.1.1, 1.1.1.71), encoded by VAPA_RS31845 or VAPA_RS28780 or VAPA_RS25390 or VAPA_RS28720 or VAPA_RS32115 or VAPA_RS13240.
- Acetaldehyde + Water + Nicotinamide adenine dinucleotide → Acetate + 2 proton + Nicotinamide adenine dinucleotide - reduced in the cytosol. Aldehyde Dehydrogenase (Acetaldehyde, NAD) (EC 1.2.1.3, 1.2.1.5), encoded by VAPA_RS30445 or VAPA_RS16035 or VAPA_RS31865 or VAPA_RS28070 or VAPA_RS12220 or VAPA_RS31170 or VAPA_RS32125 or VAPA_RS11140 or VAPA_RS27160.
- Acetate + ATP + Coenzyme A → Acetyl-CoA + AMP + Diphosphate in the cytosol. Acetyl Coenzyme A Synthetase (EC 6.2.1.1), encoded by VAPA_RS31210 or VAPA_RS14905.
- S-Acetyldihydrolipoamide + Coenzyme A ⇌ Acetyl-CoA + dihydrolipoamide in the cytosol. pyruvate dehydrogenase (dihydrolipoamide) reversible (EC 2.3.1.12), encoded by (VAPA_RS11525 or VAPA_RS29115) or VAPA_RS29125.
- dihydrolipoamide + Nicotinamide adenine dinucleotide → proton + lipoamide + Nicotinamide adenine dinucleotide - reduced in the cytosol. pyruvate dehydrogenase (dihydrolipoamide dehydrogenase) (EC 1.8.1.4), encoded by VAPA_RS11585 or VAPA_RS11535.
- D-Glyceraldehyde + Water + Nicotinamide adenine dinucleotide → D-glycerate + 2 proton + Nicotinamide adenine dinucleotide - reduced in the cytosol. aldehyde dehydrogenase D glyceraldehyde NAD, encoded by VAPA_RS32125 or VAPA_RS27160 or VAPA_RS11140 or VAPA_RS31170 or VAPA_RS12220 or VAPA_RS30445 or VAPA_RS31865 or VAPA_RS28070 or VAPA_RS16035.
- D-Glycerate 2-phosphate ⇌ Water + Phosphoenolpyruvate in the cytosol. Enolase (EC 4.2.1.11), encoded by VAPA_RS17520.
- ADP + proton + Phosphoenolpyruvate → ATP + Pyruvate in the cytosol. Pyruvate Kinase (EC 2.7.1.40), encoded by VAPA_RS22940 or VAPA_RS26000.
- L-lactate + Nicotinamide adenine dinucleotide ⇌ proton + Nicotinamide adenine dinucleotide - reduced + Pyruvate in the cytosol. L-Lactate Dehydrogenase (EC 1.1.1.27), encoded by VAPA_RS06945 or VAPA_RS33055.
- ATP + Water + Pyruvate → AMP + 2 proton + Phosphoenolpyruvate + hydrogenphosphate in the cytosol. phosphoenolpyruvate synthase (EC 2.7.9.2), encoded by VAPA_RS29500 or VAPA_RS26360 or VAPA_RS09380.
- beta D-glucose ⇌ D-glucose in the cytosol. aldose 1-epimerase (glucose), reversible (EC 5.1.3.3), encoded by VAPA_RS05390 or VAPA_RS06085.
- ATP + D-glucose → ADP + D-Glucose 6-phosphate + proton in the cytosol. Hexokinase (D-Glucose:ATP) (EC 2.7.1.1, 2.7.1.2), no gene assigned.
- D-Glucose 6-phosphate ⇌ beta-D-glucose 6-phosphate in the cytosol. alpha-D-Glucose 6-phosphate ketol-isomerase (EC 5.3.1.9), encoded by VAPA_RS05715.
- beta-D-glucose 6-phosphate ⇌ D-Fructose 6-phosphate in the cytosol. beta-D-Glucose 6-phosphate ketol-isomerase (EC 5.3.1.9), encoded by VAPA_RS05715.
- ATP + D-Fructose 6-phosphate → ADP + D-Fructose 1,6-bisphosphate + proton in the cytosol. Phosphofructokinase (EC 2.7.1.11), encoded by VAPA_RS02590.
- D-Fructose 1,6-bisphosphate ⇌ Dihydroxyacetone phosphate + Glyceraldehyde 3-phosphate in the cytosol. Fructose-Bisphosphate Aldolase (EC 4.1.2.13), encoded by (VAPA_RS25985 or VAPA_RS15210) or VAPA_RS12625.
- Dihydroxyacetone phosphate ⇌ Glyceraldehyde 3-phosphate in the cytosol. Triose-Phosphate Isomerase (EC 5.3.1.1), encoded by VAPA_RS17860.
- Glyceraldehyde 3-phosphate + Nicotinamide adenine dinucleotide + hydrogenphosphate ⇌ 3-Phospho-D-glyceroyl phosphate + proton + Nicotinamide adenine dinucleotide - reduced in the cytosol. Glyceraldehyde-3-Phosphate Dehydrogenase (EC 1.2.1.12, 1.2.1.59), encoded by VAPA_RS26855.
- 3-Phospho-D-glyceroyl phosphate + Water → 3-Phospho-D-glycerate + proton + hydrogenphosphate in the cytosol. Acylphosphatase (EC 3.6.1.7), encoded by VAPA_RS23870.
- 3-Phospho-D-glycerate + ATP ⇌ 3-Phospho-D-glyceroyl phosphate + ADP in the cytosol. Phosphoglycerate Kinase (EC 2.7.2.3), encoded by VAPA_RS15215 or VAPA_RS26005.
- D-Glycerate 2-phosphate ⇌ 3-Phospho-D-glycerate in the cytosol. Phosphoglycerate Mutase (EC 5.4.2.1, 5.4.2.11, 5.4.2.12), encoded by VAPA_RS22360 or VAPA_RS21035 or VAPA_RS05070.
- D-Fructose 1,6-bisphosphate + Water → D-Fructose 6-phosphate + hydrogenphosphate in the cytosol. Fructose-Bisphosphatase (EC 3.1.3.11), encoded by VAPA_RS15230 or VAPA_RS19330.
- D-Glucose 6-phosphate ⇌ D-Fructose 6-phosphate in the cytosol. Glucose-6-Phosphate Isomerase (EC 5.3.1.9), encoded by VAPA_RS05715.
- beta D-Glucose 1-phosphate ⇌ beta-D-glucose 6-phosphate in the cytosol. phosphoglucomutase (EC 5.4.2.2), encoded by VAPA_RS19320.
- D-Glucose 1-phosphate ⇌ D-Glucose 6-phosphate in the cytosol. Phosphoglucomutase (EC 5.4.2.2, 5.4.2.5, 5.4.2.8), encoded by VAPA_RS12835 or VAPA_RS19005.
- ATP + D-Glucose 1-phosphate + proton → ADP alpha-D-glucoside(2-) + Diphosphate in the cytosol. glucose-1-phosphate adenylyltransferase (EC 2.7.7.27), encoded by unknown gene and VAPA_RS02455.
- GTP + Oxaloacetate → Carbon dioxide + GDP + Phosphoenolpyruvate in the cytosol. Phosphoenolpyruvate Carboxykinase (GTP) (EC 4.1.1.32), encoded by VAPA_RS00880.
- ATP + D-Tagatose 6-phosphate → ADP + proton + D-Tagatose 1,6-biphosphate in the cytosol. Phosphofructokinase (EC 2.7.1.11), encoded by VAPA_RS02590.

Genes: VAPA_RS31210, VAPA_RS14905, VAPA_RS23870, VAPA_RS31845, VAPA_RS28780, VAPA_RS25390, VAPA_RS28720, VAPA_RS32115, VAPA_RS13240, VAPA_RS30445, VAPA_RS16035, VAPA_RS31865, VAPA_RS28070, VAPA_RS12220, VAPA_RS31170, VAPA_RS32125, VAPA_RS11140, VAPA_RS27160, VAPA_RS17520, VAPA_RS25985, VAPA_RS15210, VAPA_RS12625, VAPA_RS15230, VAPA_RS19330, VAPA_RS05715, VAPA_RS05390, VAPA_RS06085, VAPA_RS26855, VAPA_RS02455, VAPA_RS06945, VAPA_RS33055, VAPA_RS11525, VAPA_RS29115, VAPA_RS29125, VAPA_RS11585, VAPA_RS11535, VAPA_RS00880, VAPA_RS02590, VAPA_RS15215, VAPA_RS26005, VAPA_RS22360, VAPA_RS21035, VAPA_RS05070, VAPA_RS12835, VAPA_RS19005, VAPA_RS19320, VAPA_RS29500, VAPA_RS26360, VAPA_RS09380, VAPA_RS22940, VAPA_RS26000, VAPA_RS17860